Urea cycle in Helicobacter pylori 83
Subsystem of AGORA2 Helicobacter pylori 83, a genome-scale metabolic model of Helicobacter pylori 83, version 2.01. It holds 5 reactions and 8 genes.
Reactions are grouped by the subsystem they have in other AGORA2 strains.

1. Arginase (ARGN), EC 3.5.3.1
   L-arginine + H2O -> Ornithine + Urea  (cytoplasm)
   Genes: HMPREF0462_RS07500 or WP_000604423.1
   Rhea 20572; KEGG R00551; MetaNetX MNXR95945

2. Glycine Amidinotransferase, Cytosolic (GLYAMDTRc), EC 2.1.4.1
   L-arginine + Glycine <-> guanidinoacetic acid + Ornithine  (cytoplasm)
   Genes: HMPREF0462_RS07225 or WP_001155132.1
   MetaNetX MNXR100312

3. Ornithine Decarboxylase (ORNDC), EC 4.1.1.17
   H+ + Ornithine -> CO2 + Putrescine  (cytoplasm)
   Genes: WP_000483611.1 or HMPREF0462_RS01690
   Rhea 22967; KEGG R00670; MetaNetX MNXR102209

4. Spermidine Synthase (SPMS), EC 2.5.1.16
   S-Adenosylmethioninamine + Putrescine -> 5-Methylthioadenosine + H+ + Spermidine  (cytoplasm)
   Genes: HMPREF0462_RS02785 or WP_000265062.1
   KEGG R01920; MetaNetX MNXR95860

5. L-Glutamate 5-Semialdehyde Dehydratase (Spontaneous) (G5SADs)
   L-Glutamate 5-semialdehyde -> 1-Pyrroline-5-carboxylate + H2O + H+  (cytoplasm)
   Rhea 28237; KEGG R03314; MetaNetX MNXR99897

Genes: HMPREF0462_RS07500, WP_000604423.1, HMPREF0462_RS07225, WP_001155132.1, WP_000483611.1, HMPREF0462_RS01690, HMPREF0462_RS02785, WP_000265062.1